Lactobacillus animalis strain P38 (Tjmoutinho/Lactobacillus): Taurine and hypotaurine metabolism
Organism: Ligilactobacillus animalis
3 reactions and 5 genes.
The model file names no subsystems; reactions are grouped by the subsystem or pathway that their identifiers have in BiGG, VMH, KEGG or MetaCyc, so a group may be only a fragment of its pathway.

- ATP + Acetate ⇌ ADP + Acetylphosphate in the cytosol. ATP:acetate phosphotransferase (EC 2.7.2.1, 2.7.2.15), encoded by 1605_._14_._peg_._269 or 1605_._14_._peg_._363 or 1605_._14_._peg_._59.
- Phosphate + Acetyl-CoA ⇌ CoA + Acetylphosphate in the cytosol. acetyl-CoA:phosphate acetyltransferase (EC 2.3.1.8), encoded by 1605_._14_._peg_._634.
- L-Arginine + Taurine ⇌ Ornithine + Taurocyamine in the cytosol. L-arginine:taurine amidinotransferase (EC 2.1.4.1), encoded by 1605_._14_._peg_._234.

Genes: 1605_._14_._peg_._269, 1605_._14_._peg_._363, 1605_._14_._peg_._59, 1605_._14_._peg_._234, 1605_._14_._peg_._634